. (ModelSEED/MicrobiomeNotebooks): Reactions with no subsystem (part 2 of 2)
Organism: Blautia hansenii DSM 20583
266 reactions and 220 genes.

130. CTP:pyruvate 2-O-phosphotransferase (rxn00411_c0), EC 2.7.1.40
   Pyruvate + CTP -> Phosphoenolpyruvate + H+ + CDP  (cytosol)
   Genes: KPMKPI_05535

131. isopentadecanoyl-Diacylglycerol kinase (rxn10256_c0), EC 2.7.1.107
   ATP + 1,2-Diisopentadecanoyl-sn-glycerol <-> ADP + 1,2-diisopentadecanoyl-sn-glycerol 3-phosphate  (cytosol)
   Genes: KPMKPI_04360 or KPMKPI_11375 or KPMKPI_12635

132. isopentadecanoyl-phosphatidate cytidylyltransferase (rxn10223_c0), EC 2.7.7.41
   CTP + 1,2-diisopentadecanoyl-sn-glycerol 3-phosphate -> PPi + H+ + CDP-1,2-diisopentadecanoylglycerol  (cytosol)
   Genes: KPMKPI_08510

133. diacylglycerol kinase (n-C16:0) (rxn08297_c0), EC 2.7.1.107
   ATP + 1,2-Diacyl-sn-glycerol dihexadecanoyl -> ADP + 1,2-dihexadecanoyl-sn-glycerol 3-phosphate  (cytosol)
   Genes: KPMKPI_04360 or KPMKPI_11375 or KPMKPI_12635

134. CDP-diacylglycerol synthetase (n-C16:0) (rxn08309_c0), EC 2.7.7.41
   CTP + 1,2-dihexadecanoyl-sn-glycerol 3-phosphate -> PPi + H+ + CDP-1,2-dihexadecanoylglycerol  (cytosol)
   Genes: KPMKPI_08510

135. 4-methyl-3-oxo-pentanoyl-ACP:NADP+ oxidoreductase (rxn05410_c0), EC 1.1.1.0
   NADPH + H+ + 4-methyl-3-oxo-pentanoyl-ACP <-> NADP + 4-methyl-3-hydroxy-pentanoyl-ACP  (cytosol)
   Genes: KPMKPI_10740

136. 10-methyl-3-oxo-undecanoyl-ACP:NADP+ oxidoreductase (rxn05422_c0), EC 1.1.1.0
   NADPH + H+ + 10-methyl-3-oxo-undecanoyl-ACP <-> NADP + 10-methyl-3-hydroxy-undecanoyl-ACP  (cytosol)
   Genes: KPMKPI_10740

137. 5-methyl-3-oxo-hexanoyl-ACP:NADP+ oxidoreductase (rxn05385_c0), EC 1.1.1.0
   NADPH + H+ + 5-methyl-3-oxo-hexanoyl-ACP <-> NADP + 5-methyl-3-hydroxy-hexanoyl-ACP  (cytosol)
   Genes: KPMKPI_10740

138. 5-methyl-3-hydroxy-hexanoyl-ACP hydro-lyase (rxn05386_c0), EC 4.2.1.0
   5-methyl-3-hydroxy-hexanoyl-ACP <-> H2O + 5-methyl-trans-hex-2-enoyl-ACP  (cytosol)
   Genes: KPMKPI_10725

139. Undecaprenyl-diphospho-N-acetylmuramoyl-(N-acetylglucosamine)- (rxn03406_c0), EC 6.3.1.2
   ATP + NH3 + Undecaprenyl-diphospho-N-acetylmuramoyl-(N-acetylglucosamine)-L-alanyl-D-glutamyl-L-lysyl-D-alanyl-D-alanine -> ADP + Phosphate + H+ + Undecaprenyl-diphospho-N-acetylmuramoyl-(N-acetylglucosamine)-L-alanyl-D-glutaminyl-L-lysyl-D-alanyl-D-alanine  (cytosol)
   Genes: KPMKPI_13930

140. guanylate kinase (GMP:dATP) (rxn09562_c0)
   H+ + dATP + GMP <-> GDP + dADP  (cytosol)
   Genes: KPMKPI_06330 or KPMKPI_09020 or KPMKPI_14550

141. Isomaltose 6-alpha-D-glucanohydrolase (rxn01259_c0), EC 3.2.1.10
   H2O + Brachiose -> 2 D-Glucose  (cytosol)
   Genes: KPMKPI_12330

142. isotetradecanoyl-UDP-glucosyltransferase (monoglucosyl) (rxn10285_c0)
   UDP-glucose + 1,2-Diisotetradecanoyl-sn-glycerol <-> UDP + Monoglucosyl-1,2 diisotetradecanoylglycerol  (cytosol)
   Genes: KPMKPI_11475

143. isotetradecanoyl-UDP-glucosyltransferase (diglucosyl) (rxn10276_c0)
   UDP-glucose + Monoglucosyl-1,2 diisotetradecanoylglycerol <-> UDP + Diglucosyl-1,2 diisotetradecanoylglycerol  (cytosol)
   Genes: KPMKPI_11475

144. 3-hydroxyacyl-[acyl-carrier-protein] dehydratase (n-C12:1) (rxn07976_c0), EC 4.2.1.61
   (R)-3-hydroxy-cis-dodec-5-enoyl-[acyl-carrier protein] <-> H2O + trans-3-cis-5-dodecenoyl-[acyl-carrier protein]  (cytosol)
   Genes: KPMKPI_10725

145. murein D,D-carboxypeptidase (murein5p4p) (periplasm) (rxn08893_c0), EC 3.4.16.4
   H2O + two linked disacharide pentapeptide and tetrapeptide murein units (uncrosslinked, middle of chain) <-> D-Alanine + two linked disacharide tetrapeptide murein units (uncrosslinked, middle of chain)  (cytosol)
   Genes: KPMKPI_00260 or KPMKPI_02930 or KPMKPI_04130 or KPMKPI_06390 or KPMKPI_06410 or KPMKPI_06940 or KPMKPI_07110 or KPMKPI_07715 or KPMKPI_14700 or KPMKPI_14930

146. UDP-N-acetylmuramoyl-L-alanyl-D-gamma-glutamyl-meso-2,6-diaminopimelate-D-alanine L,D-carboxypeptidase (rxn09359_c0)
   H2O + UDP-N-acetylmuramoyl-L-alanyl-D-gamma-glutamyl-meso-2,6-diaminopimelate-D-alanine <-> D-Alanine + UDP-N-acetylmuramoyl-L-alanyl-D-gamma-glutamyl-meso-2-6-diaminopimelate  (cytosol)
   Genes: KPMKPI_04505

147. murein D,D-carboxypeptidase (murein5px4p) (periplasm) (rxn08890_c0), EC 3.4.16.4
   H2O + two disacharide linked murein units, pentapeptide crosslinked tetrapeptide (A2pm->D-ala) (middle of chain) <-> D-Alanine + two disacharide linked murein units, tetrapeptide corsslinked tetrapeptide (A2pm->D-ala) (middle of chain)  (cytosol)
   Genes: KPMKPI_00260 or KPMKPI_02930 or KPMKPI_04130 or KPMKPI_06390 or KPMKPI_06410 or KPMKPI_06940 or KPMKPI_07110 or KPMKPI_07715 or KPMKPI_14700 or KPMKPI_14930

148. murein D,D-endopeptidase (murein4px4p) (periplasm) (rxn08895_c0)
   H2O + two disacharide linked murein units, tetrapeptide corsslinked tetrapeptide (A2pm->D-ala) (middle of chain) <-> two linked disacharide tetrapeptide murein units (uncrosslinked, middle of chain)  (cytosol)
   Genes: KPMKPI_00260 or KPMKPI_02930 or KPMKPI_04130 or KPMKPI_06390 or KPMKPI_06410 or KPMKPI_06940 or KPMKPI_07110 or KPMKPI_07715 or KPMKPI_14700 or KPMKPI_14930

149. 7-methyl-3-oxo-octanoyl-ACP:NADP+ oxidoreductase (rxn05389_c0), EC 1.1.1.0
   NADPH + H+ + 7-methyl-3-oxo-octanoyl-ACP <-> NADP + 7-methyl-3-hydroxy-octanoyl-ACP  (cytosol)
   Genes: KPMKPI_10740

150. 7-methyl-3-hydroxy-octanoyl-ACP hydro-lyase (rxn05390_c0), EC 4.2.1.0
   7-methyl-3-hydroxy-octanoyl-ACP <-> H2O + 7-methyl-trans-oct-2-enoyl-ACP  (cytosol)
   Genes: KPMKPI_10725

151. aldehyde dehydrogenase (aminoacetaldehyde, NAD) (rxn05735_c0)
   H2O + NAD + Aminoacetaldehyde -> NADH + Glycine + 2 H+  (cytosol)
   Genes: KPMKPI_11040

152. aminopeptidase (rxn12643_c0), EC 3.4.13.18
   H2O + Ala-Leu -> L-Alanine + L-Leucine  (cytosol)
   Genes: KPMKPI_04935 or KPMKPI_07080 or KPMKPI_12675

153. FACOAL170(anteiso) (rxn05251_c0), EC 6.2.1.3
   ATP + CoA + fa12 -> PPi + AMP + fa12coa  (cytosol)
   Genes: KPMKPI_03810

154. 14-methyl-3-oxo-pentadecanoyl-ACP:NADP+ oxidoreductase (rxn05430_c0), EC 1.1.1.0
   NADPH + H+ + 14-methyl-3-oxo-pentadecanoyl-ACP <-> NADP + 14-methyl-3-hydroxy-pentadecanoyl-ACP  (cytosol)
   Genes: KPMKPI_10740

155. stearoyl-UDP-glucosyltransferase (monoglucosyl) (rxn10282_c0)
   UDP-glucose + 1,2-Diacyl-sn-glycerol dioctadecanoyl <-> UDP + Monoglucosyl-1,2 distearoylglycerol  (cytosol)
   Genes: KPMKPI_11475

156. stearoyl-UDP-glucosyltransferase (diglucosyl) (rxn10273_c0)
   UDP-glucose + Monoglucosyl-1,2 distearoylglycerol <-> UDP + Diglucosyl-1,2 distearoylglycerol  (cytosol)
   Genes: KPMKPI_11475

157. polyphosphate kinase (rxn09176_c0), EC 2.7.4.1
   ATP + Phosphate <-> ADP + PPi  (cytosol)
   Genes: KPMKPI_11935

158. 6-methyl-3-oxo-octanoyl-ACP:NADP+ oxidoreductase (rxn05364_c0), EC 1.1.1.0
   NADPH + H+ + 6-methyl-3-oxo-octanoyl-ACP <-> NADP + 6-methyl-3-hydroxy-octanoyl-ACP  (cytosol)
   Genes: KPMKPI_10740

159. aldehyde dehydrogenase (glyoxylate, NAD) (rxn05734_c0)
   H2O + NAD + Glyoxalate <-> NADH + 2 H+ + Oxalate  (cytosol)
   Genes: KPMKPI_11040

160. N-Acetyl-D-glucosamine(anhydrous)N-Acetylmuramyl-tripeptide amidase (rxn08073_c0)
   H2O + N-Acetyl-D-glucosamine(anhydrous)N-Acetylmuramyl-tripeptide <-> L-alanine-D-glutamate-meso-2,6-diaminoheptanedioate + N-Acetyl-D-glucosamine(anhydrous)N-Acetylmuramic acid  (cytosol)
   Genes: KPMKPI_02535 or KPMKPI_03325 or KPMKPI_04030 or KPMKPI_10305 or KPMKPI_11365 or KPMKPI_12565

161. anhydrous-N-Acetylmuramyl-tripeptide amidase (rxn08123_c0)
   H2O + 1,6-anhydrous-N-Acetylmuramyl-tripeptide <-> L-alanine-D-glutamate-meso-2,6-diaminoheptanedioate + 1,6-anhydrous-N-Acetylmuramate  (cytosol)
   Genes: KPMKPI_02535 or KPMKPI_03325 or KPMKPI_04030 or KPMKPI_10305 or KPMKPI_11365 or KPMKPI_12565

162. anhydrous-N-Acetylmuramyl-tetrapeptide amidase (rxn08124_c0)
   H2O + 1,6-anhydrous-N-Acetylmuramyl-tetrapeptide <-> L-alanine-D-glutamate-meso-2,6-diaminoheptanedioate-D-alanine + 1,6-anhydrous-N-Acetylmuramate  (cytosol)
   Genes: KPMKPI_02535 or KPMKPI_03325 or KPMKPI_04030 or KPMKPI_10305 or KPMKPI_11365 or KPMKPI_12565

163. N-Acetyl-D-glucosamine(anhydrous)N-Acetylmuramyl-tetrapeptide amidase (rxn08076_c0)
   H2O + N-Acetyl-D-glucosamine(anhydrous)N-Acetylmuramyl-tetrapeptide <-> L-alanine-D-glutamate-meso-2,6-diaminoheptanedioate-D-alanine + N-Acetyl-D-glucosamine(anhydrous)N-Acetylmuramic acid  (cytosol)
   Genes: KPMKPI_02535 or KPMKPI_03325 or KPMKPI_04030 or KPMKPI_10305 or KPMKPI_11365 or KPMKPI_12565

164. 12-methyl-3-oxo-tetra-decanoyl-ACP:NADP+ oxidoreductase (rxn05376_c0), EC 1.1.1.0
   NADPH + H+ + 12-methyl-3-oxo-tetra-decanoyl-ACP <-> NADP + 12-methyl-3-hydroxy-tetra-decanoyl-ACP  (cytosol)
   Genes: KPMKPI_10740

165. isohexadecanoyl-Diacylglycerol kinase (rxn10258_c0), EC 2.7.1.107
   ATP + 1,2-Diisohexadecanoyl-sn-glycerol -> ADP + 1,2-diisohexadecanoyl-sn-glycerol 3-phosphate  (cytosol)
   Genes: KPMKPI_04360 or KPMKPI_11375 or KPMKPI_12635

166. isohexadecanoyl-phosphatidate cytidylyltransferase (rxn10225_c0), EC 2.7.7.41
   CTP + 1,2-diisohexadecanoyl-sn-glycerol 3-phosphate -> PPi + H+ + CDP-1,2-diisohexadecanoylglycerol  (cytosol)
   Genes: KPMKPI_08510

167. Lysophospholipase L2 (2-acylglycerophosphoglycerol, n-C14:1) (rxn08847_c0), EC 3.1.1.5
   H2O + 2-Acyl-sn-glycero-3-phosphoglycerol tetradec-7-enoyl -> H+ + Glycerophosphoglycerol + tetradecenoate  (cytosol)
   Genes: KPMKPI_04430

168. diacylglycerol kinase (n-C18:0) (rxn08299_c0), EC 2.7.1.107
   ATP + 1,2-Diacyl-sn-glycerol dioctadecanoyl -> ADP + 1,2-dioctadecanoyl-sn-glycerol 3-phosphate  (cytosol)
   Genes: KPMKPI_04360 or KPMKPI_11375 or KPMKPI_12635

169. CDP-diacylglycerol synthetase (n-C18:0) (rxn08311_c0), EC 2.7.7.41
   CTP + 1,2-dioctadecanoyl-sn-glycerol 3-phosphate -> PPi + H+ + CDP-1,2-dioctadecanoylglycerol  (cytosol)
   Genes: KPMKPI_08510

170. 14-methyl-3-oxo-hexa-decanoyl-ACP:NADP+ oxidoreductase (rxn05380_c0), EC 1.1.1.0
   NADPH + H+ + 14-methyl-3-oxo-hexa-decanoyl-ACP <-> NADP + 14-methyl-3-hydroxy-hexa-decanoyl-ACP  (cytosol)
   Genes: KPMKPI_10740

171. 14-methyl-3-hydroxy-hexa-decanoyl-ACP hydro-lyase (rxn05381_c0), EC 4.2.1.0
   14-methyl-3-hydroxy-hexa-decanoyl-ACP <-> H2O + 14-methyl-trans-hexa-dec-2-enoyl-ACP  (cytosol)
   Genes: KPMKPI_10725

172. Adenosine 3',5'-bisphosphate 3'-phosphohydrolase (rxn00137_c0), EC 3.1.3.7
   H2O + Adenosine 3-5-bisphosphate -> Phosphate + AMP  (cytosol)
   Genes: KPMKPI_05625

173. 1-Deoxy-D-xylulose kinase (rxn08380_c0), EC 2.7.1.-
   ATP + 1-Deoxy-D-xylulose -> ADP + H+ + 1-deoxy-D-xylulose5-phosphate  (cytosol)
   Genes: KPMKPI_04215 or KPMKPI_10850

174. Maltodextrin glucosidase (dextrin) (rxn09989_c0)
   5 H2O + Dextrin -> 6 D-Glucose  (cytosol)
   Genes: KPMKPI_12330

175. 3-Phospho-D-glyceroyl phosphate phosphohydrolase (rxn01103_c0), EC 3.6.1.7
   H2O + 1,3-Bisphospho-D-glycerate -> Phosphate + H+ + 3-Phosphoglycerate  (cytosol)
   Genes: KPMKPI_14720

176. 11-methyl-3-oxo-dodecanoyl-ACP:NADP+ oxidoreductase (rxn05397_c0), EC 1.1.1.0
   NADPH + H+ + 11-methyl-3-oxo-dodecanoyl-ACP <-> NADP + 11-methyl-3-hydroxy-dodecanoyl-ACP  (cytosol)
   Genes: KPMKPI_10740

177. 11-methyl-3-hydroxy-dodecanoyl-ACP hydro-lyase (rxn05398_c0), EC 4.2.1.0
   11-methyl-3-hydroxy-dodecanoyl-ACP <-> H2O + 11-methyl-trans-dodec-2-enoyl-ACP  (cytosol)
   Genes: KPMKPI_10725

178. 15-methyl-3-oxo-hexa-decanoyl-ACP:NADP+ oxidoreductase (rxn05405_c0), EC 1.1.1.0
   NADPH + H+ + 15-methyl-3-oxo-hexa-decanoyl-ACP <-> NADP + 15-methyl-3-hydroxy-hexa-decanoyl-ACP  (cytosol)
   Genes: KPMKPI_10740

179. 15-methyl-3-hydroxy-hexa-decanoyl-ACP hydro-lyase (rxn05406_c0), EC 4.2.1.0
   15-methyl-3-hydroxy-hexa-decanoyl-ACP <-> H2O + 15-methyl-trans-hexa-dec-2-enoyl-ACP  (cytosol)
   Genes: KPMKPI_10725

180. ATP:D-fructose 6-phosphotransferase (rxn00547_c0), EC 2.7.1.1, 2.7.1.4
   ATP + D-Fructose -> ADP + H+ + D-fructose-6-phosphate  (cytosol)
   Genes: KPMKPI_02180 or KPMKPI_02480 or KPMKPI_15045

181. D-mannose-6-phosphate aldose-ketose-isomerase (rxn00559_c0), EC 5.3.1.8
   D-mannose-6-phosphate <-> D-fructose-6-phosphate  (cytosol)
   Genes: KPMKPI_14985 or KPMKPI_14985

182. D-glucose-6-phosphate aldose-ketose-isomerase (rxn00558_c0), EC 5.3.1.9
   D-glucose-6-phosphate <-> D-fructose-6-phosphate  (cytosol)
   Genes: KPMKPI_01905 or KPMKPI_04420 or KPMKPI_10825

183. isoheptadecanoyl-UDP-glucosyltransferase (monoglucosyl) (rxn10283_c0)
   UDP-glucose + 1,2-Diisoheptadecanoyl-sn-glycerol <-> UDP + Monoglucosyl-1,2 diisoheptadecanoylglycerol  (cytosol)
   Genes: KPMKPI_11475

184. isoheptadecanoyl-UDP-glucosyltransferase (diglucosyl) (rxn10274_c0)
   UDP-glucose + Monoglucosyl-1,2 diisoheptadecanoylglycerol <-> UDP + Diglucosyl-1,2 diisoheptadecanoylglycerol  (cytosol)
   Genes: KPMKPI_11475

185. isoheptadecanoyl-Diacylglycerol kinase (rxn10253_c0), EC 2.7.1.107
   ATP + 1,2-Diisoheptadecanoyl-sn-glycerol <-> ADP + 1,2-diisoheptadecanoyl-sn-glycerol 3-phosphate  (cytosol)
   Genes: KPMKPI_04360 or KPMKPI_11375 or KPMKPI_12635

186. isoheptadecanoyl-phosphatidate cytidylyltransferase (rxn10220_c0), EC 2.7.7.41
   CTP + 1,2-diisoheptadecanoyl-sn-glycerol 3-phosphate -> PPi + H+ + CDP-1,2-diisoheptadecanoylglycerol  (cytosol)
   Genes: KPMKPI_08510

187. 3-hydroxyacyl-[acyl-carrier-protein] dehydratase (n-C18:0) (rxn07979_c0), EC 4.2.1.61
   R-3-Hydroxyoctadecanoyl-acyl-carrierprotein- <-> H2O + trans-octadec-2-enoyl-[acyl-carrier protein]  (cytosol)
   Genes: KPMKPI_10725

188. citrate oxaloacetate-lyase (forming acetate from the pro-S carboxymethyl group of citrate) (rxn00265_c0), EC 4.1.3.6
   Citrate -> Acetate + Oxaloacetate  (cytosol)
   Genes: (KPMKPI_11270 and KPMKPI_11275 and KPMKPI_11265) or KPMKPI_11275

189. 2-Acetolactate methylmutase (rxn02187_c0), EC 5.4.99.3
   ALCTT <-> 2-Oxo-3-hydroxyisovalerate  (cytosol)
   Genes: KPMKPI_06085

190. 3-Oxooctodecanoyl-ACP:malonyl-[acyl-carrier-protein] C-acyltransferase (decarboxylating) (rxn05460_c0), EC 2.3.1.0
   hexadecanoyl-acp + Malonyl-acyl-carrierprotein- -> CO2 + ACP + 3-Oxooctodecanoyl-ACP  (cytosol)
   Genes: KPMKPI_10735

191. 3-Hydroxyoctodecanoyl-ACP:NADP+ oxidoreductase (rxn05461_c0), EC 1.1.1.0
   NADPH + H+ + 3-Oxooctodecanoyl-ACP <-> NADP + 3-Hydroxyoctodecanoyl-ACP  (cytosol)
   Genes: KPMKPI_10740 or KPMKPI_10740

192. trans-Octodec-2-enoyl-ACP hydro-lyase (rxn05462_c0), EC 4.2.1.0
   3-Hydroxyoctodecanoyl-ACP <-> H2O + trans-Octodec-2-enoyl-ACP  (cytosol)
   Genes: KPMKPI_10725

193. L-Lactate dehydrogenase (menaquinone) (rxn08793_c0), EC 1.1.2.3
   L-Lactate + Menaquinone 8 -> Pyruvate + Menaquinol 8  (cytosol)
   Genes: KPMKPI_06720

194. anteisopentadecanoyl-Diacylglycerol kinase (rxn10257_c0), EC 2.7.1.107
   ATP + 1,2-Dianteisopentadecanoyl-sn-glycerol <-> ADP + 1,2-dianteisopentadecanoyl-sn-glycerol 3-phosphate  (cytosol)
   Genes: KPMKPI_04360 or KPMKPI_11375 or KPMKPI_12635

195. anteisopentadecanoyl-phosphatidate cytidylyltransferase (rxn10224_c0), EC 2.7.7.41
   CTP + 1,2-dianteisopentadecanoyl-sn-glycerol 3-phosphate -> PPi + H+ + CDP-1,2-dianteisopentadecanoylglycerol  (cytosol)
   Genes: KPMKPI_08510

196. 9-methyl-3-oxo-decanoyl-ACP:NADP+ oxidoreductase (rxn05393_c0), EC 1.1.1.0
   NADPH + H+ + 9-methyl-3-oxo-decanoyl-ACP <-> NADP + 9-methyl-3-hydroxy-decanoyl-ACP  (cytosol)
   Genes: KPMKPI_10740

197. DNA synthesis (rxn05294_c0)
   0.516638 dATP + 0.516638 dCTP + 0.516638 dGTP + 0.516638 TTP -> DNA + 2.06655 PPi  (cytosol)
   Genes: KPMKPI_14130 and KPMKPI_10940 and (KPMKPI_08455 or KPMKPI_09915) and (KPMKPI_01205 or KPMKPI_03060 or KPMKPI_03520 or KPMKPI_03555 or KPMKPI_03560 or KPMKPI_03820 or KPMKPI_03885 or KPMKPI_05975 or KPMKPI_13575) and KPMKPI_02580 and (KPMKPI_09980 or KPMKPI_14230) and KPMKPI_06400 and KPMKPI_00030 and KPMKPI_00005 and KPMKPI_00025 and KPMKPI_14545 and KPMKPI_00010 and KPMKPI_08150 and KPMKPI_06405 and (KPMKPI_03580 or KPMKPI_07480 or KPMKPI_09145 or KPMKPI_09155 or KPMKPI_09165 or KPMKPI_14800) and KPMKPI_03760 and KPMKPI_02330 and KPMKPI_08455 and KPMKPI_12490 and KPMKPI_11725

198. Lysophospholipase L2 (2-acylglycerophosphoethanolamine, n-C14:1) (rxn08840_c0), EC 3.1.1.5
   H2O + 2-Acyl-sn-glycero-3-phosphoethanolamine tetradec-7-enoyl -> H+ + Glycerophosphoethanolamine + tetradecenoate  (cytosol)
   Genes: KPMKPI_04430

199. FACOAL140(ISO) (rxn05247_c0), EC 6.2.1.3
   ATP + CoA + fa1 -> PPi + AMP + fa1coa  (cytosol)
   Genes: KPMKPI_03810

200. PPTT (rxn03892_c0), EC 2.5.1.-, 2.5.1.33
   Isopentenyldiphosphate + pendp -> PPi + H+ + all-trans-Hexaprenyl diphosphate  (cytosol)
   Genes: KPMKPI_06550

201. trans-hexaprenyltranstransferase (rxn03891_c0), EC 2.5.1.-, 2.5.1.30
   Isopentenyldiphosphate + all-trans-Hexaprenyl diphosphate -> PPi + H+ + all-trans-Heptaprenyl diphosphate  (cytosol)
   Genes: KPMKPI_06550

202. Glycerone phosphate phosphohydrolase (alkaline optimum) (rxn00743_c0), EC 3.1.3.1, 3.1.3.2
   H2O + Glycerone-phosphate -> Phosphate + Glycerone  (cytosol)
   Genes: KPMKPI_14145

203. FACOAL170(ISO) (rxn05252_c0), EC 6.2.1.3
   ATP + CoA + fa11 -> PPi + AMP + fa11coa  (cytosol)
   Genes: KPMKPI_03810

204. Lysophospholipase L1 (2-acylglycerophosphoethanolamine, n-C18:0) (periplasm) (rxn08808_c0), EC 3.1.1.5
   H2O + H+ + L-2-Lysophosphatidylethanolamine -> Glycerophosphoethanolamine + ocdca  (cytosol)
   Genes: KPMKPI_04430

205. isohexadecanoyl-UDP-glucosyltransferase (monoglucosyl) (rxn10288_c0)
   UDP-glucose + 1,2-Diisohexadecanoyl-sn-glycerol <-> UDP + Monoglucosyl-1,2 diisohexadecanoylglycerol  (cytosol)
   Genes: KPMKPI_11475

206. isohexadecanoyl-UDP-glucosyltransferase (diglucosyl) (rxn10279_c0)
   UDP-glucose + Monoglucosyl-1,2 diisohexadecanoylglycerol <-> UDP + Diglucosyl-1,2 diisohexadecanoylglycerol  (cytosol)
   Genes: KPMKPI_11475

207. palmitoyl-UDP-glucosyltransferase (monoglucosyl) (rxn10280_c0)
   UDP-glucose + 1,2-Diacyl-sn-glycerol dihexadecanoyl <-> UDP + Monoglucosyl-1,2 dipalmitoylglycerol  (cytosol)
   Genes: KPMKPI_11475

208. palmitoyl-UDP-glucosyltransferase (diglucosyl) (rxn10271_c0)
   UDP-glucose + Monoglucosyl-1,2 dipalmitoylglycerol <-> UDP + Diglucosyl-1,2 dipalmitoylglycerol  (cytosol)
   Genes: KPMKPI_11475

209. FACOAL150(ISO) (rxn05249_c0), EC 6.2.1.3
   ATP + CoA + fa3 -> PPi + AMP + fa3coa  (cytosol)
   Genes: KPMKPI_03810

210. Lysophospholipase L2 (2-acylglycerophosphotidate, n-C14:1) (rxn08819_c0), EC 3.1.1.5
   H2O + 2-tetradec-7-enoyl-sn-glycerol 3-phosphate -> 2 H+ + Glycerol-3-phosphate + tetradecenoate  (cytosol)
   Genes: KPMKPI_04430

211. murein D,D-endopeptidase (murein4px4px4p) (periplasm) (rxn08898_c0)
   H2O + three disacharide linked murein units (tetrapeptide crosslinked tetrapeptide (A2pm->D-ala) & tetrapeptide corsslinked tetrapeptide (A2pm->D-ala)) (middle of chain) <-> three disacharide linked murein units (tetrapeptide crosslinked tetrapeptide (A2pm->D-ala), one uncrosslinked tetrapaptide) (middle of chain)  (cytosol)
   Genes: KPMKPI_00260 or KPMKPI_02930 or KPMKPI_04130 or KPMKPI_06390 or KPMKPI_06410 or KPMKPI_06940 or KPMKPI_07110 or KPMKPI_07715 or KPMKPI_14700 or KPMKPI_14930

212. diacylglycerol kinase (n-C12:0) (rxn08294_c0), EC 2.7.1.107
   ATP + 1,2-Diacyl-sn-glycerol didodecanoyl -> ADP + 1,2-didodecanoyl-sn-glycerol 3-phosphate  (cytosol)
   Genes: KPMKPI_04360 or KPMKPI_11375 or KPMKPI_12635

213. CDP-diacylglycerol synthetase (n-C12:0) (rxn08306_c0), EC 2.7.7.41
   CTP + 1,2-didodecanoyl-sn-glycerol 3-phosphate -> PPi + H+ + CDP-1,2-didodecanoylglycerol  (cytosol)
   Genes: KPMKPI_08510

214. 6-methyl-3-oxo-heptanoyl-ACP:NADP+ oxidoreductase (rxn05414_c0), EC 1.1.1.0
   NADPH + H+ + 6-methyl-3-oxo-heptanoyl-ACP <-> NADP + 6-methyl-3-hydroxy-heptanoyl-ACP  (cytosol)
   Genes: KPMKPI_10740

215. Undecaprenyl-diphospho-N-acetylmuramoyl-(N-acetylglucosamine)- (rxn03409_c0), EC 6.3.1.2
   ATP + NH3 + Undecaprenyl-diphospho-N-acetylmuramoyl--N-acetylglucosamine-L-ala-D-glu-meso-2-6-diaminopimeloyl-D-ala-D-ala -> ADP + Phosphate + H+ + Undecaprenyl-diphospho-N-acetylmuramoyl-(N-acetylglucosamine)-L-alanyl-D-glutaminyl-meso-2,6-diaminopimeloyl-D-alanyl-D-alanine  (cytosol)
   Genes: KPMKPI_13930

216. Peptidoglycan subunit synthesis (rxn10199_c0)
   Undecaprenyl-diphospho-N-acetylmuramoyl--N-acetylglucosamine-L-ala-D-glu-meso-2-6-diaminopimeloyl-D-ala-D-ala + Peptidoglycan polymer (n-1 subunits) <-> Bactoprenyl diphosphate + Peptidoglycan polymer (n subunits)  (cytosol)
   Genes: KPMKPI_03295

217. mRNA synthesis (rxn05295_c0)
   0.400316 CTP + 0.645033 GTP + 0.432248 UTP + 0.524271 ATP -> mRNA + 2.00187 PPi  (cytosol)
   Genes: (KPMKPI_14475 or KPMKPI_14480) and KPMKPI_15250 and KPMKPI_12645 and (KPMKPI_00690 or KPMKPI_08450) and (KPMKPI_05435 or KPMKPI_08155) and KPMKPI_05600

218. isopentadecanoyl-UDP-glucosyltransferase (monoglucosyl) (rxn10286_c0)
   UDP-glucose + 1,2-Diisopentadecanoyl-sn-glycerol <-> UDP + Monoglucosyl-1,2 diisopentadecanoylglycerol  (cytosol)
   Genes: KPMKPI_11475

219. isopentadecanoyl-UDP-glucosyltransferase (diglucosyl) (rxn10277_c0)
   UDP-glucose + Monoglucosyl-1,2 diisopentadecanoylglycerol <-> UDP + Diglucosyl-1,2 diisopentadecanoylglycerol  (cytosol)
   Genes: KPMKPI_11475

220. 3-hydroxyacyl-[acyl-carrier-protein] dehydratase (n-C14:1) (rxn07977_c0), EC 4.2.1.61
   (R)-3-hydroxy-cis-myristol-7-eoyl-[acyl-carrier protein] <-> H2O + trans-3-cis-7-myristoleoyl-[acyl-carrier protein]  (cytosol)
   Genes: KPMKPI_10725

221. 8-methyl-3-oxo-decanoyl-ACP:NADP+ oxidoreductase (rxn05368_c0), EC 1.1.1.0
   NADPH + H+ + 8-methyl-3-oxo-decanoyl-ACP <-> NADP + 8-methyl-3-hydroxy-decanoyl-ACP  (cytosol)
   Genes: KPMKPI_10740

222. 4-methyl-3-oxo-hexanoyl-ACP:NADP+ oxidoreductase (rxn05360_c0), EC 1.1.1.0
   NADPH + H+ + 4-methyl-3-oxo-hexanoyl-ACP <-> NADP + 4-methyl-3-hydroxy-hexanoyl-ACP  (cytosol)
   Genes: KPMKPI_10740

223. 4-methyl-3-hydroxy-hexanoyl-ACP hydro-lyase (rxn05361_c0), EC 4.2.1.0
   4-methyl-3-hydroxy-hexanoyl-ACP <-> H2O + 4-methyl-trans-hex-2-enoyl-ACP  (cytosol)
   Genes: KPMKPI_10725

224. myristoyl-UDP-glucosyltransferase (monoglucosyl) (rxn10281_c0)
   UDP-glucose + 1,2-Diacyl-sn-glycerol ditetradecanoyl <-> UDP + Monoglucosyl-1,2 dimyristoylglycerol  (cytosol)
   Genes: KPMKPI_11475

225. myristoyl-UDP-glucosyltransferase (diglucosyl) (rxn10272_c0)
   UDP-glucose + Monoglucosyl-1,2 dimyristoylglycerol <-> UDP + Diglucosyl-1,2 dimyristoylglycerol  (cytosol)
   Genes: KPMKPI_11475

226. hydrogen peroxide reductase (thioredoxin) (rxn09296_c0), EC 1.11.1.-
   H2O2 + trdrd -> 2 H2O + trdox  (cytosol)
   Genes: KPMKPI_12520

227. 4-amino-2-methyl-5-phosphomethylpyrimidine synthetase (rxn08131_c0)
   H2O + NAD + AIR <-> NADH + 2 Formate + 4 H+ + 4-Amino-5-phosphomethyl-2-methylpyrimidine  (cytosol)
   Genes: KPMKPI_03085

228. Cobalt-precorrin-2 C(20)-methyltransferase (rxn04046_c0), EC 2.1.1.151
   S-Adenosyl-L-methionine + 2 H+ + Cobalt-precorrin 2 <-> S-Adenosyl-homocysteine + Cobalt-precorrin 3  (cytosol)
   Genes: KPMKPI_07795

229. isotetradecanoyl-Diacylglycerol kinase (rxn10255_c0), EC 2.7.1.107
   ATP + 1,2-Diisotetradecanoyl-sn-glycerol <-> ADP + 1,2-diisotetradecanoyl-sn-glycerol 3-phosphate  (cytosol)
   Genes: KPMKPI_04360 or KPMKPI_11375 or KPMKPI_12635

230. isotetradecanoyl-phosphatidate cytidylyltransferase (rxn10222_c0), EC 2.7.7.41
   CTP + 1,2-diisotetradecanoyl-sn-glycerol 3-phosphate -> PPi + H+ + CDP-1,2-diisotetradecanoylglycerol  (cytosol)
   Genes: KPMKPI_08510

231. 10-methyl-3-oxo-dodecanoyl-ACP:NADP+ oxidoreductase (rxn05372_c0), EC 1.1.1.0
   NADPH + H+ + 10-methyl-3-oxo-dodecanoyl-ACP <-> NADP + 10-methyl-3-hydroxy-dodecanoyl-ACP  (cytosol)
   Genes: KPMKPI_10740

232. 10-methyl-3-hydroxy-dodecanoyl-ACP hydro-lyase (rxn05373_c0), EC 4.2.1.0
   10-methyl-3-hydroxy-dodecanoyl-ACP <-> H2O + 10-methyl-trans-dodec-2-enoyl-ACP  (cytosol)
   Genes: KPMKPI_10725

233. 12-methyl-3-oxo-tridecanoyl-ACP:NADP+ oxidoreductase (rxn05426_c0), EC 1.1.1.0
   NADPH + H+ + 12-methyl-3-oxo-tridecanoyl-ACP <-> NADP + 12-methyl-3-hydroxy-tridecanoyl-ACP  (cytosol)
   Genes: KPMKPI_10740

234. polyphosphate kinase (rxn00104_c0), EC 2.7.4.1
   ATP + PPi + H+ <-> ADP + Triphosphate  (cytosol)
   Genes: KPMKPI_11935

235. adenylate kinase (Inorganic triphosphate) (rxn10052_c0)
   AMP + Triphosphate <-> ADP + PPi  (cytosol)
   Genes: KPMKPI_06275 or KPMKPI_12065 or KPMKPI_12680

236. [c0] (rxn42230_c0), EC 2.5.1.17
   2 ATP + Reduced-Flavoproteins + 2 Cbi(II) <-> 3 H+ + 2 Triphosphate + 2 Adenosyl cobinamide + Oxidized-Flavoproteins  (cytosol)
   Genes: KPMKPI_13570

237. diacylglycerol kinase (n-C14:0) (rxn08295_c0), EC 2.7.1.107
   ATP + 1,2-Diacyl-sn-glycerol ditetradecanoyl -> ADP + 1,2-ditetradecanoyl-sn-glycerol 3-phosphate  (cytosol)
   Genes: KPMKPI_04360 or KPMKPI_11375 or KPMKPI_12635

238. diacylglycerol kinase (n-C16:1) (rxn08298_c0), EC 2.7.1.107
   ATP + 1,2-Diacyl-sn-glycerol dihexadec-9-enoyl -> ADP + 1,2-dihexadec-9-enoyl-sn-glycerol 3-phosphate  (cytosol)
   Genes: KPMKPI_04360 or KPMKPI_11375 or KPMKPI_12635

239. CDP-diacylglycerol synthetase (n-C16:1) (rxn08310_c0), EC 2.7.7.41
   CTP + 1,2-dihexadec-9-enoyl-sn-glycerol 3-phosphate -> PPi + H+ + CDP-1,2-dihexadec-9-enoylglycerol  (cytosol)
   Genes: KPMKPI_08510

240. acetyl-CoA:corrinoid protein O-acetyltransferase (rxn12080_c0), EC 2.3.1.169
   Acetyl-CoA + 2 H+ + Corrinoid <-> CoA + CO + Methylcorrinoid  (cytosol)
   Genes: KPMKPI_07875

241. trans,trans,cis-geranylgeranyl-diphosphate:isopentenyl-diphosphategeranylgeranylcistransferase (rxn14061_c0), EC 2.5.1.-, 2.5.1.31
   Isopentenyldiphosphate + trans,trans,cis-Geranylgeranyl diphosphate -> PPi + H+ + ditrans,dicis-Pentaprenyl diphosphate  (cytosol)
   Genes: KPMKPI_08515

242. ditrans,dicis-pentaprenyl-diphosphate:isopentenyl-diphosphatepentaprenylcistransferase (rxn14333_c0), EC 2.5.1.-, 2.5.1.31
   Isopentenyldiphosphate + ditrans,dicis-Pentaprenyl diphosphate -> PPi + H+ + ditrans,tricis-Hexaprenyl diphosphate  (cytosol)
   Genes: KPMKPI_08515

243. ditrans,tricis-hexaprenyl-diphosphate:isopentenyl-diphosphatehexaprenylcistransferase (rxn14334_c0), EC 2.5.1.-, 2.5.1.31
   Isopentenyldiphosphate + ditrans,tricis-Hexaprenyl diphosphate -> PPi + H+ + ditrans,tetracis-Heptaprenyl diphosphate  (cytosol)
   Genes: KPMKPI_08515

244. ditrans,tetracis-heptaprenyl-diphosphate:isopentenyl-diphosphateheptaprenylcistransferase (rxn14040_c0), EC 2.5.1.-, 2.5.1.31
   Isopentenyldiphosphate + ditrans,tetracis-Heptaprenyl diphosphate -> PPi + H+ + ditrans,pentacis-Octaprenyl diphosphate  (cytosol)
   Genes: KPMKPI_08515

245. ditrans,pentacis-octaprenyl-diphosphate:isopentenyl-diphosphateoctaprenylcistransferase (rxn14011_c0), EC 2.5.1.-, 2.5.1.31
   Isopentenyldiphosphate + ditrans,pentacis-Octaprenyl diphosphate -> PPi + H+ + ditrans,hexacis-Nonaprenyl diphosphate  (cytosol)
   Genes: KPMKPI_08515

246. ditrans,hexacis-nonaprenyl-diphosphate:isopentenyl-diphosphatenonaprenylcistransferase (rxn13957_c0), EC 2.5.1.-, 2.5.1.31
   Isopentenyldiphosphate + ditrans,hexacis-Nonaprenyl diphosphate -> PPi + H+ + all trans Decaprenyl diphosphate  (cytosol)
   Genes: KPMKPI_08515

247. di-trans,poly-cis-decaprenyl-diphosphate:isopentenyl-diphosphate undecaprenylcistransferase (rxn05030_c0), EC 2.5.1.-, 2.5.1.31
   Isopentenyldiphosphate + all trans Decaprenyl diphosphate -> PPi + H+ + Bactoprenyl diphosphate  (cytosol)
   Genes: KPMKPI_08515

248. rxn04132 (rxn04132_c0)
   H2O + 5-Hydroxyisourate -> CO2 + H+ + (R)-Allantoin  (cytosol)

249. ATP aminohydrolase (rxn00064_c0), EC 3.5.4.18
   H2O + ATP + H+ -> NH3 + ITP  (cytosol)

250. rxn04133 (rxn04133_c0)
   H2O + 5-Hydroxyisourate -> CO2 + H+ + Allantoin  (cytosol)

251. RXN-13329 (rxn23589_c0)
   NH3 + Glyoxalate -> H2O + Iminoglycine  (cytosol)

252. enterobactin Fe(III) binding (spontaneous) (rxn08502_e0)
   Enterobactin + fe3 <-> Fe-enterochlin  (extracellular)

253. 2C-methyl-D-erythritol 2,4 cyclodiphosphate dehydratase (rxn05293_c0)
   NADH + H+ + 2-C-methyl-D-erythritol2-4-cyclodiphosphate -> H2O + NAD + 1-Hydroxy-2-methyl-2-butenyl 4-diphosphate  (cytosol)

254. sulfoethylcysteine synthase (rxn10598_c0)
   NADH + H+ + 2-(sulfomethyl)thiazolidine-4-carboxylic acid -> NAD + sulfoethylcysteine  (cytosol)

255. (1R,2S)-1-hydroxybutane-1,2,4-tricarboxylate:NAD+ oxidoreductase (decarboxylating) (rxn03324_c0), EC 1.1.1.155, 1.1.1.87
   Homoisocitrate + NAD -> Oxaloglutarate + NADH + H+  (cytosol)

256. (1R,2S)-1-hydroxybutane-1,2,4-tricarboxylate:NAD+ oxidoreductase (decarboxylating) (rxn01420_c0), EC 1.1.1.87
   H+ + Oxaloglutarate -> CO2 + 2-Oxoadipate  (cytosol)

257. 7,8-didemethyl-8-hydroxy-5-deazariboflavin synthetase (rxn10499_c0)
   H2O + 2 NADP + p-hydroxyphenylpyruvate + 4--1-D-Ribitylamino-5-aminouracil -> 7,8-didemethyl-8-hydroxy-5-deazariboflavin + 2 NADPH + NH3 + 2 H+ + Oxalate  (cytosol)

258. threo-iso(homo)3citrate dehydrogenase (rxn10611_c0)
   NAD + (-)threo-iso(homo)3citrate -> 2-oxooctanedioic acid + NADH + CO2  (cytosol)

259. alpha-ketosubmerate decarboxylase (rxn10437_c0)
   H+ + 2-oxooctanedioic acid -> CO2 + 7-oxoheptanoic acid  (cytosol)

260. phosphoribosylaminoimidazole carboxylase (ATP-dependent) (rxn10053_c0)
   H2O + ATP + CO2 + AIR -> ADP + Phosphate + 2 H+ + 5'-Phosphoribosyl-4-carboxy-5-aminoimidazole  (cytosol)

261. 2-phospho-L-lactate synthase (rxn10420_c0)
   GTP + L-Lactate -> GDP + H+ + 2-phospho-L-lactate  (cytosol)

262. LPPG synthetase (rxn10567_c0)
   2-phospho-L-lactate + GTP -> lactyl-(2)-diphospho-(5')-guanosine + PPi  (cytosol)

263. threo-iso(homo)2citrate dehydrogenase (rxn10610_c0)
   NAD + (-)threo-iso(homo)2citrate -> NADH + CO2 + 2-oxoheptanedioic acid  (cytosol)

264. alpha-ketopimelate:CoA ligase (rxn10435_c0)
   2-oxoheptanedioic acid + H2O + Acetyl-CoA -> (R)-(homo)3citrate + CoA + H+  (cytosol)

265. biotin-carboxyl-carrier-protein:carbon-dioxide ligase (ADP-forming) (rxn06672_c0), EC 6.3.4.14
   ATP + H2CO3 + Holo-[carboxylase] -> ADP + Phosphate + H+ + Carboxybiotin-carboxyl-carrier protein  (cytosol)
   Genes: KPMKPI_10720 and (KPMKPI_04335 or KPMKPI_14760) and KPMKPI_10730

266. Acetyl-CoA:carbon-dioxide ligase (ADP-forming) (rxn06673_c0), EC 6.4.1.2
   Acetyl-CoA + Carboxybiotin-carboxyl-carrier protein -> Malonyl-CoA + Holo-[carboxylase]  (cytosol)
   Genes: KPMKPI_06455 and (KPMKPI_06455 or KPMKPI_10715)